Path2Models BMID000000142716: Synthesis and degradation of ketone bodies
Organism: Helicobacter pylori Puno120
2 reactions and 3 genes.
The model assigns no subsystems; reactions are grouped by the KEGG pathway of their KEGG reaction, so a group may be only a fragment of its pathway. Arrows are two-way because the pipeline did not curate directions.

- acetoacetate + succinyl-CoA(5-) ⇌ acetoacetyl-CoA(4-) + succinate(2-) in the intracellular. succinyl-CoA:acetoacetate CoA-transferase (EC 2.8.3.5), encoded by HPPN120_03260 or HPPN120_03265.
- CoA + acetoacetyl-CoA(4-) ⇌ 2 acetyl-CoA(4-) in the intracellular. Acetyl-CoA:acetyl-CoA C-acetyltransferase (EC 2.3.1.16, 2.3.1.9), encoded by HPPN120_03270.